Pathway: Metabolic pathways - Brevundimonas sp. GW460-12-10-14-LB2 (part 6 of 7)
KEGG pathway brg01100
Organism: Brevundimonas sp. GW460-12-10-14-LB2 (Prokaryotes > Bacteria > Alphaproteobacteria > Brevundimonas)
Genes are placed on KEGG's reference pathway by orthology. The organism may not use every step.

Further reactions:
Guanosine 3'-diphosphate 5'-triphosphate <=> Guanosine 3',5'-bis(diphosphate). Guanosine 3'-diphosphate 5'-triphosphate + H2O <=> Guanosine 3',5'-bis(diphosphate) + Orthophosphate (R03409, EC 3.6.1.11, 3.6.1.40). Catalysed by exopolyphosphatase / guanosine-5'-triphosphate,3'-diphosphate pyrophosphatase: A4249_02820, A4249_08205.
Guanosine 3',5'-bis(diphosphate) <=> GDP. Guanosine 3',5'-bis(diphosphate) + H2O <=> GDP + Diphosphate (R00336, EC 3.1.7.2). Catalysed by GTP diphosphokinase / guanosine-3',5'-bis(diphosphate) 3'-diphosphatase: A4249_05510.
GDP <=> GTP. GTP + Pyruvate <=> GDP + Phosphoenolpyruvate (R00430, EC 2.7.1.40). Catalysed by pyruvate kinase: A4249_02440.
Guanine <=> GMP. GMP + Diphosphate <=> Guanine + 5-Phospho-alpha-D-ribose 1-diphosphate (R01229, EC 2.4.2.8). Catalysed by hypoxanthine phosphoribosyltransferase: A4249_11420.
Xanthine <=> Xanthosine 5'-phosphate. Xanthosine 5'-phosphate + Diphosphate <=> Xanthine + 5-Phospho-alpha-D-ribose 1-diphosphate (R02142, EC 2.4.2.8). Catalysed by hypoxanthine phosphoribosyltransferase: A4249_11420.
Xanthosine 5'-phosphate <=> Xanthosine. Xanthosine 5'-phosphate + H2O <=> Xanthosine + Orthophosphate (R02719, EC 3.1.3.5). Catalysed by 5'/3'-nucleotidase: A4249_04650.
dGTP <=> dGMP. dGTP + H2O <=> dGMP + Diphosphate (R01855, EC 3.6.1.-). Catalysed by XTP/dITP diphosphohydrolase: A4249_12445.
dGTP <=> Deoxyguanosine. dGTP + H2O <=> Deoxyguanosine + Triphosphate (R01856, EC 3.1.5.1). Catalysed by dGTPase: A4249_09420.
Deoxyguanosine <=> dGMP. dGMP + H2O <=> Deoxyguanosine + Orthophosphate (R01968, EC 3.1.3.5, 3.1.3.89). Catalysed by 5'/3'-nucleotidase: A4249_04650; 5'-nucleotidase: A4249_07620.
Dihydrofolate <=> Folate. Dihydrofolate + NAD+ <=> Folate + NADH + H+ (R02235, EC 1.5.1.3). Catalysed by dihydrofolate reductase: A4249_05055.
Folate <=> Tetrahydrofolate. Tetrahydrofolate + 2 NAD+ <=> Folate + 2 NADH + 2 H+ (R00937, EC 1.5.1.3). Catalysed by dihydrofolate reductase: A4249_05055.
Folinic acid <=> 5,10-Methenyltetrahydrofolate. ATP + Folinic acid + H+ <=> ADP + Orthophosphate + 5,10-Methenyltetrahydrofolate (R02301, EC 6.3.3.2). Catalysed by 5-formyltetrahydrofolate cyclo-ligase: A4249_00800.
Tetrahydrofolate <=> 10-Formyltetrahydrofolate. L-Methionyl-tRNA + 10-Formyltetrahydrofolate <=> Tetrahydrofolate + N-Formylmethionyl-tRNA (R03940, EC 2.1.2.9). Catalysed by methionyl-tRNA formyltransferase: A4249_12340.
Tetrahydrofolate <=> 5,10-Methenyltetrahydrofolate. 5'-Phosphoribosylglycinamide + 5,10-Methenyltetrahydrofolate + H2O <=> 5'-Phosphoribosyl-N-formylglycinamide + Tetrahydrofolate (R04326, EC 2.1.2.2). Catalysed by phosphoribosylglycinamide formyltransferase 1: A4249_08225.
Folate <=> Tetrahydrofolate. Tetrahydrofolate + 2 NADP+ <=> Folate + 2 NADPH + 2 H+ (R00940, EC 1.5.1.3). Catalysed by dihydrofolate reductase: A4249_05055.
Dihydrofolate <=> Folate. Dihydrofolate + NADP+ <=> Folate + NADPH + H+ (R02236, EC 1.5.1.3). Catalysed by dihydrofolate reductase: A4249_05055.
Thiosulfate <=> Sulfite. Thiosulfate + Cyanide ion <=> Sulfite + Thiocyanate (R01931, EC 2.8.1.1). Catalysed by thiosulfate/3-mercaptopyruvate sulfurtransferase: sseA.
AMP <=> Adenine. AMP + H2O <=> Adenine + D-Ribose 5-phosphate (R00182, EC 3.2.2.4). Catalysed by AMP nucleosidase: A4249_14555.
Adenosine <=> Adenine. Adenosine + Orthophosphate <=> Adenine + alpha-D-Ribose 1-phosphate (R01561, EC 2.4.2.1). Catalysed by purine-nucleoside/S-methyl-5'-thioadenosine phosphorylase / adenosine deaminase: A4249_09870.
ATP <=> AMP. ATP + H2O <=> AMP + Diphosphate (R00087, EC 3.6.1.9). Catalysed by nucleoside triphosphate diphosphatase: A4249_04855.
dATP <=> dADP. dATP + Pyruvate <=> dADP + Phosphoenolpyruvate (R01138, EC 2.7.1.40). Catalysed by pyruvate kinase: A4249_02440.
dADP <=> dAMP. ATP + dAMP <=> ADP + dADP (R01547, EC 2.7.4.3). Catalysed by adenylate kinase: A4249_04020.
dAMP <=> Deoxyadenosine. dAMP + H2O <=> Deoxyadenosine + Orthophosphate (R02088, EC 3.1.3.5, 3.1.3.89). Catalysed by 5'/3'-nucleotidase: A4249_04650; 5'-nucleotidase: A4249_07620.
L-Methionine <=> L-Methionine S-oxide. L-Methionine + Thioredoxin disulfide + H2O <=> L-Methionine S-oxide + Thioredoxin (R02025, EC 1.8.4.14). Catalysed by L-methionine (R)-S-oxide reductase: A4249_01025.
Cob(I)yrinate a,c diamide <=> Adenosyl cobyrinate a,c diamide. Cob(I)yrinate a,c diamide + ATP <=> Adenosyl cobyrinate a,c diamide + Triphosphate (R05220, EC 2.5.1.17). Catalysed by cob(I)alamin adenosyltransferase: A4249_13860.
Hypoxanthine <=> Adenine. Adenine + H2O <=> Hypoxanthine + Ammonia (R01244, EC 3.5.4.2). Catalysed by adenine deaminase: A4249_09300.
IMP <=> Hypoxanthine. IMP + Diphosphate <=> Hypoxanthine + 5-Phospho-alpha-D-ribose 1-diphosphate (R01132, EC 2.4.2.8). Catalysed by hypoxanthine phosphoribosyltransferase: A4249_11420.
Dimethylallyl diphosphate <=> tRNA containing 6-isopentenyladenosine. Dimethylallyl diphosphate + tRNA adenine <=> Diphosphate + tRNA containing 6-isopentenyladenosine (R01122, EC 2.5.1.75). Catalysed by tRNA dimethylallyltransferase: A4249_05035.
3-Methyl-2-oxobutanoic acid <=> [Dihydrolipoyllysine-residue (2-methylpropanoyl)transferase] S-(2-methylpropanoyl)dihydrolipoyllysine. 3-Methyl-2-oxobutanoic acid + Enzyme N6-(lipoyl)lysine <=> [Dihydrolipoyllysine-residue (2-methylpropanoyl)transferase] S-(2-methylpropanoyl)dihydrolipoyllysine + CO2 (R01701, EC 1.2.4.4). Catalysed by 2-oxoisovalerate dehydrogenase E1 component subunit alpha: A4249_13205; 2-oxoisovalerate dehydrogenase E1 component subunit beta: A4249_13200.
2-Oxobutanoate <=> 2-(alpha-Hydroxypropyl)thiamine diphosphate. 2-Oxobutanoate + Thiamin diphosphate <=> 2-(alpha-Hydroxypropyl)thiamine diphosphate + CO2 (R10996, EC 1.2.4.4). Catalysed by 2-oxoisovalerate dehydrogenase E1 component subunit alpha: A4249_13205; 2-oxoisovalerate dehydrogenase E1 component subunit beta: A4249_13200.
2-(alpha-Hydroxypropyl)thiamine diphosphate <=> Enzyme N6-(S-propyldihydrolipoyl)lysine. 2-(alpha-Hydroxypropyl)thiamine diphosphate + Enzyme N6-(lipoyl)lysine <=> Enzyme N6-(S-propyldihydrolipoyl)lysine + Thiamin diphosphate (R10997, EC 1.2.4.4). Catalysed by 2-oxoisovalerate dehydrogenase E1 component subunit alpha: A4249_13205; 2-oxoisovalerate dehydrogenase E1 component subunit beta: A4249_13200.
(S)-3-Methyl-2-oxopentanoic acid <=> [Dihydrolipoyllysine-residue (2-methylpropanoyl)transferase] S-(2-methylbutanoyl)dihydrolipoyllysine. (S)-3-Methyl-2-oxopentanoic acid + Enzyme N6-(lipoyl)lysine <=> [Dihydrolipoyllysine-residue (2-methylpropanoyl)transferase] S-(2-methylbutanoyl)dihydrolipoyllysine + CO2 (R04225, EC 1.2.4.4). Catalysed by 2-oxoisovalerate dehydrogenase E1 component subunit alpha: A4249_13205; 2-oxoisovalerate dehydrogenase E1 component subunit beta: A4249_13200.
(S)-2-Methylbutanoyl-CoA <=> [Dihydrolipoyllysine-residue (2-methylpropanoyl)transferase] S-(2-methylbutanoyl)dihydrolipoyllysine. (S)-2-Methylbutanoyl-CoA + Enzyme N6-(dihydrolipoyl)lysine <=> CoA + [Dihydrolipoyllysine-residue (2-methylpropanoyl)transferase] S-(2-methylbutanoyl)dihydrolipoyllysine (R03174, EC 2.3.1.168). Catalysed by 2-oxoisovalerate dehydrogenase E2 component (dihydrolipoyl transacylase): A4249_13195.
D-Fructose 1-phosphate <=> Glycerone phosphate. D-Fructose 1-phosphate <=> Glycerone phosphate + D-Glyceraldehyde (R02568, EC 4.1.2.13). Catalysed by fructose-bisphosphate aldolase, class II: A4249_10055.
D-Mannose <=> D-Mannose 6-phosphate. Protein N(pi)-phospho-L-histidine + D-Mannose <=> Protein histidine + D-Mannose 6-phosphate (R02630, EC 2.7.1.191). Catalysed by mannose PTS system EIIA component: A4249_12155.
alpha-D-Glucose <=> beta-D-Glucose (R01602, EC 5.1.3.3). Catalysed by aldose 1-epimerase: A4249_02080.
alpha-D-Glucose <=> Dextrin. Dextrin + H2O <=> D-Glucose + Dextrin (R01791, EC 3.2.1.3). Catalysed by glucoamylase: A4249_09985.
CTP <=> CMP. CTP + H2O <=> CMP + Diphosphate (R00515, EC 3.6.1.9, 3.6.1.-). Catalysed by nucleoside triphosphate diphosphatase: A4249_04855; nucleoside triphosphate pyrophosphatase: A4249_07300, A4249_13670.
CMP <=> Cytidine. CMP + H2O <=> Cytidine + Orthophosphate (R00511, EC 3.1.3.5). Catalysed by 5'/3'-nucleotidase: A4249_04650.
CMP <=> Cytidine. ATP + Cytidine <=> ADP + CMP (R00513, EC 2.7.1.48). Catalysed by uridine kinase: A4249_07975.
CMP <=> Cytidine. UTP + Cytidine <=> UDP + CMP (R00516). Catalysed by uridine kinase: A4249_07975.
CMP <=> Cytidine. GTP + Cytidine <=> GDP + CMP (R00517, EC 2.7.1.48). Catalysed by uridine kinase: A4249_07975.
CMP <=> Cytidine. dATP + Cytidine <=> dADP + CMP (R01548). Catalysed by uridine kinase: A4249_07975.
CMP <=> Cytidine. dGTP + Cytidine <=> dGDP + CMP (R02091). Catalysed by uridine kinase: A4249_07975.
CMP <=> Cytidine. dCTP + Cytidine <=> dCDP + CMP (R02371). Catalysed by uridine kinase: A4249_07975.
CMP <=> Cytidine. dUTP + Cytidine <=> dUDP + CMP (R02372). Catalysed by uridine kinase: A4249_07975.
CDP <=> CMP. ATP + CMP <=> ADP + CDP (R00512, EC 2.7.4.25). Catalysed by CMP/dCMP kinase: A4249_10910.
dCTP <=> dUTP. dCTP + H2O <=> dUTP + Ammonia (R02325, EC 3.5.4.13). Catalysed by dCTP deaminase: A4249_11960.
dUDP <=> dUMP. ATP + dUMP <=> ADP + dUDP (R02098, EC 2.7.4.9). Catalysed by dTMP kinase: A4249_04750.
D-Lysine <=> 6-Amino-2-oxohexanoate. D-Lysine + 2-Oxo acid <=> 6-Amino-2-oxohexanoate + D-Amino acid (R02851, EC 2.6.1.21). Catalysed by D-alanine transaminase: A4249_04830.
L-Serine <=> L-Cysteine. L-Serine + Hydrogen sulfide <=> L-Cysteine + H2O (R00891, EC 4.2.1.22). Catalysed by cystathionine beta-synthase: A4249_08325.
L-Serine <=> 5,10-Methylenetetrahydromethanopterin. L-Serine + 5,6,7,8-Tetrahydromethanopterin <=> 5,10-Methylenetetrahydromethanopterin + Glycine + H2O (R09099, EC 2.1.2.1). Catalysed by glycine hydroxymethyltransferase: glyA.
N-Acetyl-D-glucosamine <=> N-Acetyl-alpha-D-glucosamine 1-phosphate. N-Acetyl-D-glucosamine + ATP <=> N-Acetyl-alpha-D-glucosamine 1-phosphate + ADP (R08968, EC 2.7.1.162, 2.7.1.-). Catalysed by N-acetylmuramate 1-kinase: A4249_11280.
Chitobiose <=> N-Acetyl-D-glucosamine. Chitobiose + H2O <=> 2 N-Acetyl-D-glucosamine (R00022, EC 3.2.1.52). Catalysed by beta-N-acetylhexosaminidase: A4249_09410.
Uroporphyrinogen I <=> Coproporphyrinogen I. Uroporphyrinogen I <=> Coproporphyrinogen I + 4 CO2 (R04972, EC 4.1.1.37). Catalysed by uroporphyrinogen decarboxylase: A4249_13680.
Heme <=> Heme O. Heme + H2O + trans,trans-Farnesyl diphosphate <=> Heme O + Diphosphate (R07411, EC 2.5.1.141). Catalysed by heme o synthase: A4249_00115.
Heme O <=> Heme A. Heme O + H2O + 2 Acceptor <=> Heme A + 2 Reduced acceptor (R07412, EC 1.17.99.9). Catalysed by heme a synthase: A4249_05945.
Hydroxyproline <=> L-1-Pyrroline-3-hydroxy-5-carboxylate. Hydroxyproline + NAD+ <=> L-1-Pyrroline-3-hydroxy-5-carboxylate + NADH + H+ (R03291, EC 1.5.1.2). Catalysed by pyrroline-5-carboxylate reductase: A4249_09845.
Hydroxyproline <=> L-1-Pyrroline-3-hydroxy-5-carboxylate. Hydroxyproline + NADP+ <=> L-1-Pyrroline-3-hydroxy-5-carboxylate + NADPH + H+ (R03293, EC 1.5.1.2). Catalysed by pyrroline-5-carboxylate reductase: A4249_09845.
alpha-D-Ribose 1-phosphate <=> D-Ribose 5-phosphate (R01057, EC 5.4.2.2). Catalysed by phosphoglucomutase: A4249_00035; phosphomannomutase / phosphoglucomutase: A4249_13075.
UMP <=> UTP. UTP + H2O <=> UMP + Diphosphate (R00662, EC 3.6.1.9, 3.6.1.-). Catalysed by nucleoside triphosphate diphosphatase: A4249_04855; nucleoside triphosphate pyrophosphatase: A4249_07300, A4249_13670.
UMP <=> Uridine. UMP + H2O <=> Uridine + Orthophosphate (R00963, EC 3.1.3.5). Catalysed by 5'/3'-nucleotidase: A4249_04650.
UMP <=> Uridine. UTP + Uridine <=> UDP + UMP (R00967). Catalysed by uridine kinase: A4249_07975.
UMP <=> Uridine. GTP + Uridine <=> GDP + UMP (R00968, EC 2.7.1.48). Catalysed by uridine kinase: A4249_07975.
UMP <=> Uridine. ITP + Uridine <=> IDP + UMP (R00970). Catalysed by uridine kinase: A4249_07975.
UMP <=> Uridine. dGTP + Uridine <=> dGDP + UMP (R01880). Catalysed by uridine kinase: A4249_07975.
UMP <=> Uridine. dTTP + Uridine <=> dTDP + UMP (R02097). Catalysed by uridine kinase: A4249_07975.
UMP <=> Uridine. dCTP + Uridine <=> dCDP + UMP (R02327). Catalysed by uridine kinase: A4249_07975.
UMP <=> Uridine. dUTP + Uridine <=> dUDP + UMP (R02332). Catalysed by uridine kinase: A4249_07975.
Riboflavin <=> FMN. FMN + H2O <=> Riboflavin + Orthophosphate (R00548, EC 3.1.3.2). Catalysed by acid phosphatase (class A): A4249_12640.
Thiamin diphosphate <=> Thiamin monophosphate. Thiamin diphosphate + H2O <=> Thiamin monophosphate + Orthophosphate (R00615, EC 3.6.1.-). Catalysed by ribosome biogenesis GTPase / thiamine phosphate phosphatase: A4249_10945.
Thiamin diphosphate <=> Thiamin triphosphate. Thiamin diphosphate + ADP <=> Thiamin triphosphate + AMP (R11319, EC 2.7.4.3). Catalysed by adenylate kinase: A4249_04020.
Inositol 1-phosphate <=> myo-Inositol. Inositol 1-phosphate + H2O <=> myo-Inositol + Orthophosphate (R01185, EC 3.1.3.25). Catalysed by myo-inositol-1(or 4)-monophosphatase: A4249_08840, A4249_09205.
Triacylated phosphatidyl-myo-inositol dimannoside <=> Triacylated phosphatidyl-myo-inositol trimannoside. GDP-D-mannose + Triacylated phosphatidyl-myo-inositol dimannoside <=> GDP + Triacylated phosphatidyl-myo-inositol trimannoside (R11994, EC 2.4.1.-). Catalysed by alpha-1,6-mannosyltransferase: A4249_06445.
Menaquinone <=> Menaquinol. Menaquinone + H+ + NADH <=> Menaquinol + NAD+ (R02964, EC 1.6.5.2). Catalysed by NAD(P)H dehydrogenase (quinone): A4249_04875.
2-Polyprenyl-6-methoxyphenol <=> 2-Polyprenyl-6-methoxy-1,4-benzoquinone. 2-Polyprenyl-6-methoxyphenol + Oxygen <=> 2-Polyprenyl-6-methoxy-1,4-benzoquinone + H2O (R08773, EC 1.14.13.-). Catalysed by 2-octaprenyl-6-methoxyphenol hydroxylase: A4249_13320.
2-Polyprenyl-6-methoxy-1,4-benzoquinone <=> 2-Polyprenyl-3-methyl-6-methoxy-1,4-benzoquinone. 2-Polyprenyl-6-methoxy-1,4-benzoquinone + S-Adenosyl-L-methionine <=> 2-Polyprenyl-3-methyl-6-methoxy-1,4-benzoquinone + S-Adenosyl-L-homocysteine (R08774). Catalysed by demethylmenaquinone methyltransferase / 2-methoxy-6-polyprenyl-1,4-benzoquinol methylase: A4249_13950.
2-Polyprenyl-3-methyl-6-methoxy-1,4-benzoquinone <=> 2-Polyprenyl-3-methyl-5-hydroxy-6-methoxy-1,4-benzoquinone. 2-Polyprenyl-3-methyl-6-methoxy-1,4-benzoquinone + Reduced acceptor + Oxygen <=> 2-Polyprenyl-3-methyl-5-hydroxy-6-methoxy-1,4-benzoquinone + Acceptor + H2O (R08775, EC 1.14.13.-). Catalysed by 3-demethoxyubiquinol 3-hydroxylase: A4249_11175.
Links Ubiquinol and Ubiquinone. 2 Ubiquinol + Oxygen + 4 H+ <=> 2 Ubiquinone + 2 H2O + 4 H+ (R11325, EC 7.1.1.7). Catalysed by cytochrome bd ubiquinol oxidase subunit I: A4249_11600; cytochrome bd ubiquinol oxidase subunit II: A4249_11605.
Links Ubiquinol and Ubiquinone. 2 Ubiquinol + Oxygen + 8 H+ <=> 2 Ubiquinone + 2 H2O + 8 H+ (R11335, EC 7.1.1.3). Catalysed by cytochrome o ubiquinol oxidase subunit II: A4249_04450; cytochrome o ubiquinol oxidase subunit I: A4249_04455.
Carboxynorspermidine <=> Norspermidine. Carboxynorspermidine <=> Norspermidine + CO2 (R09082, EC 4.1.1.96). Catalysed by carboxynorspermidine decarboxylase: A4249_14845.
meso-2,6-Diaminoheptanedioate <=> UDP-N-acetylmuramoyl-L-alanyl-gamma-D-glutamyl-meso-2,6-diaminopimelate. ATP + UDP-N-acetylmuramoyl-L-alanyl-D-glutamate + meso-2,6-Diaminoheptanedioate <=> ADP + Orthophosphate + UDP-N-acetylmuramoyl-L-alanyl-gamma-D-glutamyl-meso-2,6-diaminopimelate (R02788, EC 6.3.2.13). Catalysed by UDP-N-acetylmuramoyl-L-alanyl-D-glutamate--2,6-diaminopimelate ligase: A4249_01500.
UDP-N-acetylmuramoyl-L-alanyl-gamma-D-glutamyl-meso-2,6-diaminopimelate <=> UDP-N-acetylmuramoyl-L-alanyl-D-glutamyl-6-carboxy-L-lysyl-D-alanyl-D-alanine. ATP + UDP-N-acetylmuramoyl-L-alanyl-gamma-D-glutamyl-meso-2,6-diaminopimelate + D-Alanyl-D-alanine <=> ADP + Orthophosphate + UDP-N-acetylmuramoyl-L-alanyl-D-glutamyl-6-carboxy-L-lysyl-D-alanyl-D-alanine (R04617, EC 6.3.2.10). Catalysed by UDP-N-acetylmuramoyl-tripeptide--D-alanyl-D-alanine ligase: A4249_01505.
UDP-N-acetylmuramoyl-L-alanyl-D-glutamyl-6-carboxy-L-lysyl-D-alanyl-D-alanine <=> Undecaprenyl-diphospho-N-acetylmuramoyl-L-alanyl-D-glutamyl-meso-2,6-diaminopimeloyl-D-alanyl-D-alanine. UDP-N-acetylmuramoyl-L-alanyl-D-glutamyl-6-carboxy-L-lysyl-D-alanyl-D-alanine + di-trans,poly-cis-Undecaprenyl phosphate <=> UMP + Undecaprenyl-diphospho-N-acetylmuramoyl-L-alanyl-D-glutamyl-meso-2,6-diaminopimeloyl-D-alanyl-D-alanine (R05630, EC 2.7.8.13). Catalysed by phospho-N-acetylmuramoyl-pentapeptide-transferase: mraY (A4249_01510).
Undecaprenyl-diphospho-N-acetylmuramoyl-L-alanyl-D-glutamyl-meso-2,6-diaminopimeloyl-D-alanyl-D-alanine <=> Undecaprenyl-diphospho-N-acetylmuramoyl-(N-acetylglucosamine)-L-alanyl-D-glutamyl-meso-2,6-diaminopimeloyl-D-alanyl-D-alanine. Undecaprenyl-diphospho-N-acetylmuramoyl-L-alanyl-D-glutamyl-meso-2,6-diaminopimeloyl-D-alanyl-D-alanine + UDP-N-acetyl-alpha-D-glucosamine <=> Undecaprenyl-diphospho-N-acetylmuramoyl-(N-acetylglucosamine)-L-alanyl-D-glutamyl-meso-2,6-diaminopimeloyl-D-alanyl-D-alanine + UDP (R05032, EC 2.4.1.227). Catalysed by UDP-N-acetylglucosamine--N-acetylmuramyl-(pentapeptide) pyrophosphoryl-undecaprenol N-acetylglucosamine transferase: A4249_01525.
UDP-glucose <=> D-Glucose 1-phosphate. UDP-glucose + H2O <=> UMP + D-Glucose 1-phosphate (R00287, EC 3.6.1.9). Catalysed by nucleoside triphosphate diphosphatase: A4249_04855.
Sucrose <=> D-Glucose + D-Fructose. Sucrose + H2O <=> D-Fructose + D-Glucose (R00801, EC 3.2.1.20). Catalysed by alpha-glucosidase: A4249_09960, A4249_09970.
UDP-glucose <=> alpha,alpha'-Trehalose 6-phosphate. UDP-glucose + alpha-D-Glucose 6-phosphate <=> UDP + alpha,alpha'-Trehalose 6-phosphate (R02737, EC 2.4.1.15). Catalysed by trehalose 6-phosphate synthase: A4249_12290.
alpha,alpha'-Trehalose 6-phosphate <=> alpha,alpha-Trehalose. alpha,alpha'-Trehalose 6-phosphate + H2O <=> alpha,alpha-Trehalose + Orthophosphate (R02778, EC 3.1.3.12). Catalysed by trehalose 6-phosphate phosphatase: A4249_12300.
Cellobiose <=> D-Glucose. Cellobiose + H2O <=> 2 D-Glucose (R00306, EC 3.2.1.21). Catalysed by beta-glucosidase: A4249_02035, A4249_16140.
Cellodextrin <=> Cellobiose. Cellodextrin + (n-2) H2O <=> (n-2) D-Glucose + Cellobiose (R02887, EC 3.2.1.21). Catalysed by beta-glucosidase: A4249_02035, A4249_16140.
beta-D-Glucoside <=> D-Glucose. beta-D-Glucoside + H2O <=> D-Glucose + ROH (R03527, EC 3.2.1.21). Catalysed by beta-glucosidase: A4249_02035, A4249_16140.
2,5-Dioxopentanoate <=> 2-Oxoglutarate. 2,5-Dioxopentanoate + NAD+ + H2O <=> 2-Oxoglutarate + NADH + H+ (R11768, EC 1.2.1.-). Catalysed by alpha-ketoglutaric semialdehyde dehydrogenase: A4249_02070.
O-Succinyl-L-homoserine <=> 2-Oxobutanoate. O-Succinyl-L-homoserine + H2O <=> 2-Oxobutanoate + Succinate + Ammonia (R00999, EC 2.5.1.48). Catalysed by cystathionine gamma-synthase: A4249_16165.
O-Succinyl-L-homoserine <=> L-Homocysteine. O-Succinyl-L-homoserine + Hydrogen sulfide <=> L-Homocysteine + Succinate (R01288, EC 2.5.1.48). Catalysed by cystathionine gamma-synthase: A4249_16165.
(Indol-3-yl)acetamide <=> Indole-3-acetate. (Indol-3-yl)acetamide + H2O <=> Indole-3-acetate + Ammonia (R03096, EC 3.5.1.4). Catalysed by amidase: A4249_06540.
Formylanthranilate <=> Anthranilate. Formylanthranilate + H2O <=> Formate + Anthranilate (R00988, EC 3.5.1.9). Catalysed by arylformamidase: A4249_10775.
3-Hydroxyanthranilate <=> Cinnavalininate. 2 3-Hydroxyanthranilate + 4 Oxygen <=> Cinnavalininate + 2 Superoxide + 2 Hydrogen peroxide + 2 H+ (R02670, EC 1.11.1.21). Catalysed by catalase-peroxidase: A4249_12755.
Nicotinate D-ribonucleotide <=> Nicotinate. Nicotinate D-ribonucleotide + Diphosphate + ADP + Orthophosphate <=> Nicotinate + 5-Phospho-alpha-D-ribose 1-diphosphate + ATP + H2O + H+ (R01724, EC 6.3.4.21). Catalysed by nicotinate phosphoribosyltransferase: A4249_08370.
Nicotinate <=> Nicotinamide. Nicotinamide + H2O <=> Nicotinate + Ammonia (R01268, EC 3.5.1.19). Catalysed by nicotinamidase/pyrazinamidase: A4249_09315.
Nicotinate D-ribonucleotide <=> Deamino-NAD+. Deamino-NAD+ + H2O <=> AMP + Nicotinate D-ribonucleotide (R03004, EC 3.6.1.22, 3.6.1.9). Catalysed by NAD+ diphosphatase: A4249_15095; nucleoside triphosphate diphosphatase: A4249_04855.
Nicotinate D-ribonucleotide <=> Nicotinate D-ribonucleoside. Nicotinate D-ribonucleotide + H2O <=> Nicotinate D-ribonucleoside + Orthophosphate (R03346, EC 3.1.3.5). Catalysed by 5'/3'-nucleotidase: A4249_04650.
NAD+ <=> NADP+. ATP + NAD+ <=> ADP + NADP+ (R00104, EC 2.7.1.23). Catalysed by NAD+ kinase: A4249_07810.
NAD+ <=> Nicotinamide. NAD+ + Histone N6-acetyl-L-lysine + H2O <=> Nicotinamide + Histone-L-lysine + O-Acetyl-ADP-ribose + H+ (R10633, EC 2.3.1.286). Catalysed by NAD-dependent protein deacetylase/lipoamidase: A4249_00415.
NAD+ <=> Nicotinamide. NAD+ + Protein N6-acetyl-L-lysine + H2O <=> Nicotinamide + Protein lysine + O-Acetyl-ADP-ribose + H+ (R10634, EC 2.3.1.286). Catalysed by NAD-dependent protein deacetylase/lipoamidase: A4249_00415.
NAD+ <=> NADP+. NADPH + NAD+ + H+ <=> NADP+ + NADH + H+ (R13176, EC 7.1.1.1). Catalysed by proton-translocating NAD(P)+ transhydrogenase subunit alpha: A4249_09090, A4249_09100; proton-translocating NAD(P)+ transhydrogenase subunit beta: A4249_09075.
dGDP <=> dGTP. dGTP + Pyruvate <=> dGDP + Phosphoenolpyruvate (R01858, EC 2.7.1.40). Catalysed by pyruvate kinase: A4249_02440.
dGDP <=> dGMP. ATP + dGMP <=> ADP + dGDP (R02090, EC 2.7.4.8). Catalysed by guanylate kinase: A4249_06780.
dCDP <=> dCMP. ATP + dCMP <=> ADP + dCDP (R01665, EC 2.7.4.25). Catalysed by CMP/dCMP kinase: A4249_10910.
Links Enzyme N6-(lipoyl)lysine + 4-Methyl-2-oxopentanoate and [Dihydrolipoyllysine-residue (2-methylpropanoyl)transferase] S-(3-methylbutanoyl)dihydrolipoyllysine. 4-Methyl-2-oxopentanoate + Enzyme N6-(lipoyl)lysine <=> [Dihydrolipoyllysine-residue (2-methylpropanoyl)transferase] S-(3-methylbutanoyl)dihydrolipoyllysine + CO2 (R01702, EC 1.2.4.4). Catalysed by 2-oxoisovalerate dehydrogenase E1 component subunit alpha: A4249_13205; 2-oxoisovalerate dehydrogenase E1 component subunit beta: A4249_13200.
L-Alanine <=> D-Alanine (R00401, EC 5.1.1.1). Catalysed by alanine racemase: A4249_03760.
4-Guanidinobutanamide <=> 4-Guanidinobutanoate. 4-Guanidinobutanamide + H2O <=> 4-Guanidinobutanoate + Ammonia (R03180, EC 3.5.1.4). Catalysed by amidase: A4249_06540.
D-Arginine <=> 5-Guanidino-2-oxopentanoate. D-Arginine + 2-Oxo acid <=> 5-Guanidino-2-oxopentanoate + D-Amino acid (R02924, EC 2.6.1.21). Catalysed by D-alanine transaminase: A4249_04830.
Indole <=> L-Tryptophan. L-Serine + Indole <=> L-Tryptophan + H2O (R00674, EC 4.2.1.20). Catalysed by tryptophan synthase alpha chain: trpA; tryptophan synthase beta chain: A4249_11335.
Pyridoxal phosphate <=> Pyridoxamine phosphate. Pyridoxamine phosphate + H2O + Oxygen <=> Pyridoxal phosphate + Ammonia + Hydrogen peroxide (R00277, EC 1.4.3.5). Catalysed by pyridoxamine 5'-phosphate oxidase: A4249_08785.
D-Glucono-1,5-lactone <=> D-Glucose. D-Glucose + Ubiquinone <=> D-Glucono-1,5-lactone + Ubiquinol (R06620, EC 1.1.5.2). Catalysed by quinoprotein glucose dehydrogenase: A4249_16120.
2-Dehydro-3-deoxy-D-gluconate <=> (4S)-4,6-Dihydroxy-2,5-dioxohexanoate. 2-Dehydro-3-deoxy-D-gluconate + NAD+ <=> (4S)-4,6-Dihydroxy-2,5-dioxohexanoate + NADH + H+ (R01542, EC 1.1.1.127). Catalysed by 2-dehydro-3-deoxy-D-gluconate 5-dehydrogenase: A4249_07670.
O-Phospho-L-serine <=> L-Cysteine. O-Phospho-L-serine + Hydrogen sulfide <=> L-Cysteine + Orthophosphate (R07274, EC 2.5.1.47). Catalysed by cysteine synthase: A4249_09660, A4249_10260.
Tryptamine <=> Indole-3-acetaldehyde. Tryptamine + H2O + Oxygen <=> Indole-3-acetaldehyde + Ammonia + Hydrogen peroxide (R02173, EC 1.4.3.4). Catalysed by monoamine oxidase: A4249_15000.
dTTP <=> dTMP. dTTP + H2O <=> dTMP + Diphosphate (R11323, EC 3.6.1.9, 3.6.1.-). Catalysed by nucleoside triphosphate diphosphatase: A4249_04855; nucleoside triphosphate pyrophosphatase: A4249_07300, A4249_13670.
Thymidine <=> dTMP. dTMP + H2O <=> Thymidine + Orthophosphate (R01569, EC 3.1.3.5, 3.1.3.89). Catalysed by 5'/3'-nucleotidase: A4249_04650; 5'-nucleotidase: A4249_07620.
3-Hydroxypimeloyl-CoA <=> 3-Oxopimeloyl-CoA. 3-Hydroxypimeloyl-CoA + NAD+ <=> 3-Oxopimeloyl-CoA + NADH + H+ (R05305, EC 1.1.1.35). Catalysed by 3-hydroxyacyl-CoA dehydrogenase / enoyl-CoA hydratase / 3-hydroxybutyryl-CoA epimerase: A4249_12615.
3-Oxopimeloyl-CoA <=> Glutaryl-CoA. 3-Oxopimeloyl-CoA + CoA <=> Glutaryl-CoA + Acetyl-CoA (R05586, EC 2.3.1.16). Catalysed by acetyl-CoA acyltransferase: A4249_11170.
Biotin <=> Biotinyl-5'-AMP. ATP + Biotin <=> Diphosphate + Biotinyl-5'-AMP (R01074, EC 6.3.4.15). Catalysed by BirA family transcriptional regulator, biotin operon repressor / biotin---[acetyl-CoA-carboxylase] ligase: A4249_06340.
Biotinyl-5'-AMP <=> Holo-[carboxylase]. Biotinyl-5'-AMP + Apo-[carboxylase] <=> AMP + Holo-[carboxylase] (R05145, EC 6.3.4.15). Catalysed by BirA family transcriptional regulator, biotin operon repressor / biotin---[acetyl-CoA-carboxylase] ligase: A4249_06340.
HCO3- <=> CO2. HCO3- + H+ <=> CO2 + H2O (R10092, EC 4.2.1.1). Catalysed by carbonic anhydrase: A4249_01665.
Starch <=> alpha-D-Glucose. Starch + H2O <=> D-Glucose + Starch (R01790, EC 3.2.1.3). Catalysed by glucoamylase: A4249_09985.
Maltose <=> D-Glucose. Maltose + H2O <=> 2 D-Glucose (R00028, EC 3.2.1.20). Catalysed by alpha-glucosidase: A4249_09960, A4249_09970.
Tetrahydrobiopterin <=> 4a-Hydroxytetrahydrobiopterin. L-Phenylalanine + Tetrahydrobiopterin + Oxygen <=> L-Tyrosine + 4a-Hydroxytetrahydrobiopterin (R07211, EC 1.14.16.1). Catalysed by phenylalanine-4-hydroxylase: A4249_02830.
4a-Hydroxytetrahydrobiopterin <=> Dihydrobiopterin. 4a-Hydroxytetrahydrobiopterin <=> Dihydrobiopterin + H2O (R04734, EC 4.2.1.96). Catalysed by 4a-hydroxytetrahydrobiopterin dehydratase: A4249_13940.
Tetrahydrobiopterin <=> 7,8-Dihydrobiopterin. Tetrahydrobiopterin + NADP+ <=> 7,8-Dihydrobiopterin + NADPH + H+ (R11765, EC 1.5.1.3). Catalysed by dihydrofolate reductase: A4249_05055.
Naringenin <=> Naringenin 7-O-beta-D-glucoside. Naringenin 7-O-beta-D-glucoside + H2O <=> Naringenin + beta-D-Glucose (R13081, EC 3.2.1.21). Catalysed by beta-glucosidase: A4249_02035, A4249_16140.
Tyramine <=> 4-Hydroxyphenylacetaldehyde. Tyramine + H2O + Oxygen <=> 4-Hydroxyphenylacetaldehyde + Ammonia + Hydrogen peroxide (R02382, EC 1.4.3.4). Catalysed by monoamine oxidase: A4249_15000.
(S)-4-Hydroxymandelonitrile <=> Dhurrin. Dhurrin + H2O <=> (S)-4-Hydroxymandelonitrile + beta-D-Glucose (R10035, EC 3.2.1.21). Catalysed by beta-glucosidase: A4249_02035, A4249_16140.
Reduced FMN <=> Prenylated FMNH2. Dimethylallyl phosphate + Reduced FMN <=> Prenylated FMNH2 + Orthophosphate (R11225, EC 2.5.1.129). Catalysed by flavin prenyltransferase: A4249_08895.
Formaldehyde <=> Formate. Formaldehyde + NAD+ + H2O <=> Formate + NADH + H+ (R00604, EC 1.2.1.46). Catalysed by glutathione-independent formaldehyde dehydrogenase: A4249_03530.
S-(Hydroxymethyl)glutathione <=> S-Formylglutathione. S-(Hydroxymethyl)glutathione + NAD+ <=> S-Formylglutathione + NADH + H+ (R06983, EC 1.1.1.284). Catalysed by S-(hydroxymethyl)glutathione dehydrogenase / alcohol dehydrogenase: A4249_00420.
S-Formylglutathione <=> Formate. S-Formylglutathione + H2O <=> Formate + Glutathione (R00527, EC 3.1.2.12). Catalysed by S-formylglutathione hydrolase: A4249_00435.
Dopamine <=> 3,4-Dihydroxyphenylacetaldehyde. Dopamine + H2O + Oxygen <=> 3,4-Dihydroxyphenylacetaldehyde + Ammonia + Hydrogen peroxide (R04300, EC 1.4.3.4). Catalysed by monoamine oxidase: A4249_15000.
3-Methoxytyramine <=> 3-Methoxy-4-hydroxyphenylacetaldehyde. 3-Methoxytyramine + H2O + Oxygen <=> 3-Methoxy-4-hydroxyphenylacetaldehyde + Hydrogen peroxide + Ammonia (R04890, EC 1.4.3.4). Catalysed by monoamine oxidase: A4249_15000.
Propanoate <=> Propanoyl-CoA. ATP + Propanoate + CoA <=> AMP + Diphosphate + Propanoyl-CoA (R00925, EC 6.2.1.1). Catalysed by acetyl-CoA synthetase: A4249_15195.
myo-Inositol 4-phosphate <=> myo-Inositol. myo-Inositol 4-phosphate + H2O <=> myo-Inositol + Orthophosphate (R01186, EC 3.1.3.25). Catalysed by myo-inositol-1(or 4)-monophosphatase: A4249_08840, A4249_09205.
Agmatine <=> N-Carbamoylputrescine. Agmatine + H2O <=> N-Carbamoylputrescine + Ammonia (R01416, EC 3.5.3.12). Catalysed by agmatine deiminase: A4249_11145.
N-Carbamoylputrescine <=> Putrescine. N-Carbamoylputrescine + H2O <=> Putrescine + CO2 + Ammonia (R01152, EC 3.5.1.53). Catalysed by N-carbamoylputrescine amidase: A4249_11140.
Carboxyspermidine <=> Spermidine. Carboxyspermidine <=> Spermidine + CO2 (R09081, EC 4.1.1.96). Catalysed by carboxynorspermidine decarboxylase: A4249_14845.
Agmatine <=> N1-[(S)-3-amino-3-carboxypropyl]agmatine. N1-[(S)-3-amino-3-carboxypropyl]agmatine + NADP+ + H2O <=> Agmatine + L-Aspartate 4-semialdehyde + NADPH + H+ (R13291, EC 1.5.1.55). Catalysed by carboxyaminopropylagmatine dehydrogenase: A4249_14850.
5-Hydroxy-N-formylkynurenine <=> 5-Hydroxykynurenine. 5-Hydroxy-N-formylkynurenine + H2O <=> 5-Hydroxykynurenine + Formate (R04911, EC 3.5.1.9). Catalysed by arylformamidase: A4249_10775.
L-Noradrenaline <=> 3,4-Dihydroxymandelaldehyde. L-Noradrenaline + H2O + Oxygen <=> 3,4-Dihydroxymandelaldehyde + Ammonia + Hydrogen peroxide (R02532, EC 1.4.3.4). Catalysed by monoamine oxidase: A4249_15000.
3,4-Dihydroxymandelaldehyde <=> L-Adrenaline. L-Adrenaline + H2O + Oxygen <=> 3,4-Dihydroxymandelaldehyde + Methylamine + Hydrogen peroxide (R02919, EC 1.4.3.4). Catalysed by monoamine oxidase: A4249_15000.
L-Metanephrine <=> 3-Methoxy-4-hydroxyphenylglycolaldehyde. L-Metanephrine + H2O + Oxygen <=> 3-Methoxy-4-hydroxyphenylglycolaldehyde + Hydrogen peroxide + Methylamine (R04894, EC 1.4.3.4). Catalysed by monoamine oxidase: A4249_15000.
